# De Novo Triacylglycerol Biosynthesis TG(18:1(11Z)/20:4(5Z,8Z,11Z,14Z)/22:5(7Z,10Z,13Z,16Z,19Z)) (SMP0075056, PW076072)

Organism: Bos taurus
Category: Metabolic

## Summary
A triglyceride (TG, triacylglycerol, TAG, or triacylglyceride) is an ester derived from glycerol and three fatty acids. Triglycerides are the main constituents of body fat in humans and other animals, as well as vegetable fat. They are also present in the blood to enable the bidirectional transference of adipose fat and blood glucose from the liver, and are a major component of human skin oils (Wikipedia). De novo biosynthesis of triglycerides is also known as the phosphatidic acid pathway, and it is mainly associated with the liver and adipose tissue. All membrane-localized enzymes are coloured dark green in the image. First, dihydroxyacetone phosphate (or glycerone phosphate) from glycolysis is used by the cytosolic enzyme glycerol-3-phosphate dehydrogenase [NAD(+)] to synthesize sn-glycerol 3-phosphate. Second, the mitochondrial outer membrane enzyme glycerol-3-phosphate acyltransferase esterifies an acyl-group to the sn-1 position of sn-glycerol 3-phosphate to form 1-acyl-sn-glycerol 3-phosphate (lysophosphatidic acid or LPA). The next three steps are localized to the endoplasmic reticulum membrane. The enzyme 1-acyl-sn-glycerol-3-phosphate acyltransferase converts LPA into phosphatidic acid (1,2-diacyl-sn-glycerol 3-phosphate) by esterifying an acyl-group to the sn-2 position of the glycerol backbone. Next, magnesium-dependent phosphatidate phosphatase catalyzes the conversion of phosphatidic acid into diacylglycerol. Last, the enzyme diacylglycerol O-acyltransferase synthesizes triacylglycerol from diacylglycerol and a fatty acyl-CoA.

## Steps
1. NADH + Dihydroxyacetone phosphate + Hydrogen Ion => NAD + Glycerol 3-phosphate; catalysed by Glycerol-3-phosphate dehydrogenase [NAD(+)], cytoplasmic (GPD1)
2. Glycerol 3-phosphate + cis-Vaccenoyl-CoA => Coenzyme A + LPA(18:1(11Z)/0:0); catalysed by Dihydroxyacetone phosphate acyltransferase (GNPAT)
3. Transport: LPA(18:1(11Z)/0:0) [Mitochondrial Outer Membrane] => LPA(18:1(11Z)/0:0) [Endoplasmic Reticulum Membrane]
4. Arachidonyl-CoA + LPA(18:1(11Z)/0:0) => Coenzyme A + PA(18:1(11Z)/20:4(5Z,8Z,11Z,14Z)); catalysed by 1-acyl-sn-glycerol-3-phosphate acyltransferase alpha (AGPAT1)
5. Water + PA(18:1(11Z)/20:4(5Z,8Z,11Z,14Z)) => DG(18:1(11Z)/20:4(5Z,8Z,11Z,14Z)/0:0) + Phosphate; catalysed by Lipin 1 (LPIN1)
6. Clupanodonoyl-CoA + DG(18:1(11Z)/20:4(5Z,8Z,11Z,14Z)/0:0) => Coenzyme A + TG(18:1(11Z)/20:4(5Z,8Z,11Z,14Z)/22:5(7Z,10Z,13Z,16Z,19Z)); catalysed by Diacylglycerol O-acyltransferase 1 (DGAT1)

## Linked pathways
Glycolysis via Dihydroxyacetone phosphate

## Proteins
Glycerol-3-phosphate dehydrogenase [NAD(+)], cytoplasmic (GPD1, Q5EA88); Dihydroxyacetone phosphate acyltransferase (GNPAT, A4IF87); Lipin 1 (LPIN1, E1BPE8); Diacylglycerol O-acyltransferase 1 (DGAT1, Q8MK44); 1-acyl-sn-glycerol-3-phosphate acyltransferase alpha (AGPAT1, Q95JH2)

## Metabolites
Arachidonyl-CoA; Clupanodonoyl-CoA; Coenzyme A; DG(18:1(11Z)/20:4(5Z,8Z,11Z,14Z)/0:0); Dihydroxyacetone phosphate; Glycerol 3-phosphate; Hydrogen Ion; LPA(18:1(11Z)/0:0); NAD; NADH; PA(18:1(11Z)/20:4(5Z,8Z,11Z,14Z)); Phosphate; TG(18:1(11Z)/20:4(5Z,8Z,11Z,14Z)/22:5(7Z,10Z,13Z,16Z,19Z)); Water; cis-Vaccenoyl-CoA